Alanine, aspartate and glutamate metabolism in Neisseria sicca
Subsystem of 490.6 (emmamglass/Bacterial_Pathogens_GENRE_Database), a genome-scale metabolic model of Neisseria sicca. It holds 20 reactions and 24 genes.
The model file names no subsystems; reactions are grouped by the subsystem or pathway that their identifiers have in BiGG, VMH, KEGG or MetaCyc, so a group may be only a fragment of its pathway.
Identifiers like nsi:A6J88_13520 are KEGG genes, often of other species, which seem to stand in for this genome's matching genes.

1. Succinate-Semialdehyde Dehydrogenase (Nad(P)+), EC 1.2.1.16, 1.2.1.79
   4-Oxobutanoate + H2O + NADP ⇌ NADPH + Succinate + 2 H+  (cytosol)
   Genes: nsi:A6J88_13520 or nsi:A6J88_11730

2. Succinate-semialdehyde dehydrogenase, EC 1.2.1.16, 1.2.1.24
   H2O + NAD + 4-Oxobutanoate ⇌ NADH + Succinate + 2 H+  (cytosol)
   Genes: nsi:A6J88_13520 or nsi:A6J88_11730

3. 2-Oxosuccinamate amidohydrolase, EC 3.5.1.-, 3.5.1.3
   2-Oxosuccinamate + H2O ⇌ NH3 + Oxaloacetate  (cytosol)
   Genes: hgn:E6W36_08880

4. 2-oxoglutarate-glutamate aminotransferase, EC 2.6.1.1
   2-Oxoglutarate + L-Aspartate ⇌ L-Glutamate + Oxaloacetate  (cytosol)
   Genes: pmut:DPM13_18890 or nsi:A6J88_01530

5. L-Glutamate:NAD+ oxidoreductase (deaminating), EC 1.4.1.2, 1.4.1.3, 1.4.1.4
   H2O + NAD + L-Glutamate ⇌ NADH + NH3 + 2-Oxoglutarate + H+  (cytosol)
   Genes: nsi:A6J88_13595

6. 2-Oxoglutaramate amidohydrolase, EC 3.5.1.-, 3.5.1.111, 3.5.1.3
   2-Oxoglutaramate + H2O ⇌ NH3 + 2-Oxoglutarate  (cytosol)
   Genes: hgn:E6W36_08880

7. Glutamate Dehydrogenase 2, EC 1.4.1.3, 1.4.1.4
   H2O + NADP + L-Glutamate ⇌ NADPH + NH3 + 2-Oxoglutarate + H+  (cytosol)
   Genes: nsi:A6J88_00360

8. ALT, EC 2.6.1.2
   2-Oxoglutarate + L-Alanine ⇌ Pyruvate + L-Glutamate  (cytosol)
   Genes: lhk:LHK_02491 or nsi:A6J88_08440

9. Glucosamine--Fructose-6-Phosphate Aminotransferase (Isomerizing), EC 2.6.1.16
   L-Glutamine + D-fructose-6-phosphate ⇌ L-Glutamate + D-Glucosamine phosphate  (cytosol)
   Genes: red:roselon_00100 or nsi:A6J88_00355

10. Glutamate-Ammonia Ligase, EC 6.3.1.2
   ATP + NH3 + L-Glutamate → ADP + Phosphate + L-Glutamine + H+  (cytosol)
   Genes: nsi:A6J88_00005

11. GLUN, EC 3.5.1.2, 3.5.1.38, 6.3.5.4
   H2O + L-Glutamine → NH3 + L-Glutamate  (cytosol)
   Genes: nsi:A6J88_04750 or haxi:HAALTHF_04080n or nsi:A6J88_00500 or nsi:A6J88_00470

12. (S)-1-Pyrroline-5-Carboxylate:Nadp+ Oxidoreductase, EC 1.5.1.12
   1-Pyrroline-5-carboxylate + 2 H2O + NADP ⇌ NADPH + L-Glutamate + H+  (cytosol)
   Genes: nsi:A6J88_01190

13. 1-Pyrroline-5-Carboxylate Dehydrogenase, EC 1.5.1.12
   2 H2O + NAD + 1-Pyrroline-5-carboxylate ⇌ NADH + L-Glutamate + H+  (cytosol)
   Genes: nsi:A6J88_01190

14. Aspartate Racemase, EC 5.1.1.13
   L-Aspartate ⇌ D-Aspartate  (cytosol)
   Genes: nsi:A6J88_09675

15. L-ASPARTATE-OXIDASE-RXN, EC 1.4.3.16, 1.4.3.2
   H2O + O2 + L-Aspartate → NH3 + H2O2 + Oxaloacetate  (cytosol)
   Genes: nsi:A6J88_13730 or azc:AZC_0122

16. 2-(Nomega-L-arginino)succinate arginine-lyase (fumarate-forming), EC 4.3.2.1
   L-Argininosuccinate ⇌ L-Arginine + Fumarate  (cytosol)
   Genes: nsi:A6J88_07645

17. L-Aspartate ammonia-lyase, EC 3.5.1.38, 4.3.1.1
   L-Aspartate ⇌ NH3 + Fumarate  (cytosol)
   Genes: nsi:A6J88_09660

18. ASNN, EC 3.5.1.1, 3.5.1.38
   L-Asparagine + H2O → NH3 + L-Aspartate  (cytosol)
   Genes: nsi:A6J88_06330

19. ARGSS, EC 6.3.4.5
   ATP + L-Aspartate + Citrulline → PPi + AMP + 2 H+ + L-Argininosuccinate  (cytosol)
   Genes: nsi:A6J88_04595

20. L-Aspartate:ammonia ligase (AMP-forming), EC 6.3.1.1, 6.3.5.4
   ATP + NH3 + L-Aspartate → PPi + AMP + 2 H+ + L-Asparagine  (cytosol)

Genes: nsi:A6J88_04750, haxi:HAALTHF_04080n, nsi:A6J88_00500, nsi:A6J88_00470, pmut:DPM13_18890, nsi:A6J88_01530, nsi:A6J88_09675, nsi:A6J88_13520, nsi:A6J88_11730, hgn:E6W36_08880, nsi:A6J88_13730, azc:AZC_0122, nsi:A6J88_13595, red:roselon_00100, nsi:A6J88_00355, nsi:A6J88_00005, nsi:A6J88_00360, lhk:LHK_02491, nsi:A6J88_08440, nsi:A6J88_07645, nsi:A6J88_01190, nsi:A6J88_06330, nsi:A6J88_09660, nsi:A6J88_04595